GCF_001421785 (apachecolab/GEM-Generation-Pipeline): Nitrogen metabolism
Organism: an organism or community that the file does not name
10 reactions and 6 genes.
The model file names no subsystems; reactions are grouped by the subsystem or pathway that their identifiers have in BiGG, VMH, KEGG or MetaCyc, so a group may be only a fragment of its pathway.

reaction | equation | compartment | EC | gene rule | PMID
AGMDA: Agmatine deaminase | Agmatine + H2O -> N-Carbamoylputrescine + Ammonium | cytosol | 3.5.3.12 | WP_056423090.1 | -
CBPAH: N-carbamoylputrescine amidohydrolase | N-Carbamoylputrescine + 2 H2O + H+ -> Bicarbonate + Ammonium + Putrescine | cytosol | - | WP_056422811.1 | -
ALLTN: Allantoinase | Allantoin + H2O -> Allantoate + H+ | cytosol | 3.5.2.5 | WP_056422922.1 | -
ANDO1 | Anthranilate + Nicotinamide adenine dinucleotide - reduced + O2 + 2 H+ -> Catechol + CO2 + Nicotinamide adenine dinucleotide + Ammonia | cytosol | - | - | -
GLMS_syn: L-glutamate ferredoxin oxidoreductase | 2-Oxoglutarate + 2 Reduced ferredoxin + L-Glutamine + 2 H+ -> 2 Oxidized ferredoxin + 2 L-Glutamate | cytosol | 1.4.7.1 | WP_056421765.1 | -
H2CO3D: Carboxylic acid dissociation | CO2 + H2O <-> Carbonic acid | cytosol | - | WP_056427064.1 | -
NO3R1bpp: Nitrate reductase (Ubiquinol-8) | Nitrate [periplasm] + Ubiquinol-8 [cytosol] -> H2O [periplasm] + Nitrite [periplasm] + Ubiquinone-8 [cytosol] | several | - | - | -
NODOx: Nitric oxide dioxygenase | Nicotinamide adenine dinucleotide - reduced + 2 Nitric oxide + 2 O2 -> H+ + Nicotinamide adenine dinucleotide + 2 Nitrate | cytosol | 1.14.12.17 | WP_056423854.1 | -
NODOy: Nitric oxide dioxygenase | Nicotinamide adenine dinucleotide phosphate - reduced + 2 Nitric oxide + 2 O2 -> H+ + Nicotinamide adenine dinucleotide phosphate + 2 Nitrate | cytosol | 1.14.12.17 | WP_056423854.1 | -
UGLYCH: Ureidoglycolate hydrolase | H2O + 2 H+ + (-)-Ureidoglycolate -> CO2 + Glyoxylate + 2 Ammonium | cytosol | 3.5.1.116, 3.5.3.19 | - | -